Tryptophan metabolism in Mannheimia haemolytica USDA-ARS-USMARC-185
Subsystem of Path2Models BMID000000142633, a genome-scale metabolic model of Mannheimia haemolytica USDA-ARS-USMARC-185. It holds 2 reactions and 2 genes.
The model assigns no subsystems; reactions are grouped by the KEGG pathway of their KEGG reaction, so a group may be only a fragment of its pathway. Arrows are two-way because the pipeline did not curate directions.

reaction | equation | compartment | EC | gene rule | PMID
R02670 | 2 H(+) + 2 hydrogen peroxide + 2 superoxide + Cinnavalininate <=> 2 3-hydroxyanthranilate + 4 dioxygen | intracellular | 1.11.1.21, 1.11.1.6 | D648_22800 | -
2-oxoadipate dehydrogenase complex | CoA + 2-oxoadipate(2-) + NAD(+) <=> NADH(2-) + CO(2) + glutaryl-CoA(5-) | intracellular | 1.2.1.52, 1.2.4.2, 1.8.1.4, 2.3.1.61 | D648_14820 | -